Diacylglycerol O-acyltransferase 1 (gene DGAT1, UniProt O75907, HMDBP00243, locus 8q24.3); also called ACAT-related gene product 1, Diglyceride acyltransferase, Acyl-CoA retinol O-fatty-acyltransferase, ARAT, Retinol O-fatty-acyltransferase (part 102 of 114)

Organism: Homo sapiens

Associated metabolites
TG(20:1(11Z)/14:0/24:1(15Z)); TG(20:1(11Z)/14:0/18:2(9Z,12Z)); TG(20:1(11Z)/14:0/18:3(6Z,9Z,12Z)); TG(20:1(11Z)/14:0/20:2n6); TG(20:1(11Z)/14:0/20:3n6); TG(20:1(11Z)/14:0/20:4(5Z,8Z,11Z,14Z)); TG(20:1(11Z)/14:0/22:2(13Z,16Z)); TG(20:1(11Z)/14:0/22:4(7Z,10Z,13Z,16Z)); TG(20:1(11Z)/14:0/22:5(4Z,7Z,10Z,13Z,16Z)); TG(20:1(11Z)/14:0/18:3(9Z,12Z,15Z)); TG(20:1(11Z)/14:0/18:4(6Z,9Z,12Z,15Z)); TG(20:1(11Z)/14:0/20:4(8Z,11Z,14Z,17Z)); TG(20:1(11Z)/14:0/20:5(5Z,8Z,11Z,14Z,17Z)); TG(20:1(11Z)/14:0/22:5(7Z,10Z,13Z,16Z,19Z)); TG(20:1(11Z)/14:0/22:6(4Z,7Z,10Z,13Z,16Z,19Z)); TG(20:1(11Z)/14:0/O-18:0); TG(20:1(11Z)/15:0/20:1(11Z)); TG(20:1(11Z)/15:0/20:3(5Z,8Z,11Z)); TG(20:1(11Z)/15:0/22:1(13Z)); TG(20:1(11Z)/15:0/24:1(15Z)); TG(20:1(11Z)/15:0/18:2(9Z,12Z)); TG(20:1(11Z)/15:0/18:3(6Z,9Z,12Z)); TG(20:1(11Z)/15:0/20:2n6); TG(20:1(11Z)/15:0/20:3n6); TG(20:1(11Z)/15:0/20:4(5Z,8Z,11Z,14Z)); TG(20:1(11Z)/15:0/22:2(13Z,16Z)); TG(20:1(11Z)/15:0/22:4(7Z,10Z,13Z,16Z)); TG(20:1(11Z)/15:0/22:5(4Z,7Z,10Z,13Z,16Z)); TG(20:1(11Z)/15:0/18:3(9Z,12Z,15Z)); TG(20:1(11Z)/15:0/18:4(6Z,9Z,12Z,15Z)); TG(20:1(11Z)/15:0/20:4(8Z,11Z,14Z,17Z)); TG(20:1(11Z)/15:0/20:5(5Z,8Z,11Z,14Z,17Z)); TG(20:1(11Z)/15:0/22:5(7Z,10Z,13Z,16Z,19Z)); TG(20:1(11Z)/15:0/22:6(4Z,7Z,10Z,13Z,16Z,19Z)); TG(20:1(11Z)/15:0/O-18:0); TG(20:1(11Z)/16:0/20:1(11Z)); TG(20:1(11Z)/16:0/20:3(5Z,8Z,11Z)); TG(20:1(11Z)/16:0/22:1(13Z)); TG(20:1(11Z)/16:0/24:1(15Z)); TG(20:1(11Z)/16:0/18:2(9Z,12Z)); TG(20:1(11Z)/16:0/18:3(6Z,9Z,12Z)); TG(20:1(11Z)/16:0/20:2n6); TG(20:1(11Z)/16:0/20:3n6); TG(20:1(11Z)/16:0/20:4(5Z,8Z,11Z,14Z)); TG(20:1(11Z)/16:0/22:2(13Z,16Z)); TG(20:1(11Z)/16:0/22:4(7Z,10Z,13Z,16Z)); TG(20:1(11Z)/16:0/22:5(4Z,7Z,10Z,13Z,16Z)); TG(20:1(11Z)/16:0/18:3(9Z,12Z,15Z)); TG(20:1(11Z)/16:0/18:4(6Z,9Z,12Z,15Z)); TG(20:1(11Z)/16:0/20:4(8Z,11Z,14Z,17Z)); TG(20:1(11Z)/16:0/20:5(5Z,8Z,11Z,14Z,17Z)); TG(20:1(11Z)/16:0/22:5(7Z,10Z,13Z,16Z,19Z)); TG(20:1(11Z)/16:0/22:6(4Z,7Z,10Z,13Z,16Z,19Z)); TG(20:1(11Z)/16:0/O-18:0); TG(20:1(11Z)/18:0/20:1(11Z)); TG(20:1(11Z)/18:0/20:3(5Z,8Z,11Z)); TG(20:1(11Z)/18:0/22:1(13Z)); TG(20:1(11Z)/18:0/24:1(15Z)); TG(20:1(11Z)/18:0/18:2(9Z,12Z)); TG(20:1(11Z)/18:0/18:3(6Z,9Z,12Z)); TG(20:1(11Z)/18:0/20:2n6); TG(20:1(11Z)/18:0/20:3n6); TG(20:1(11Z)/18:0/20:4(5Z,8Z,11Z,14Z)); TG(20:1(11Z)/18:0/22:2(13Z,16Z)); TG(20:1(11Z)/18:0/22:4(7Z,10Z,13Z,16Z)); TG(20:1(11Z)/18:0/22:5(4Z,7Z,10Z,13Z,16Z)); TG(20:1(11Z)/18:0/18:3(9Z,12Z,15Z)); TG(20:1(11Z)/18:0/18:4(6Z,9Z,12Z,15Z)); TG(20:1(11Z)/18:0/20:4(8Z,11Z,14Z,17Z)); TG(20:1(11Z)/18:0/20:5(5Z,8Z,11Z,14Z,17Z)); TG(20:1(11Z)/18:0/22:5(7Z,10Z,13Z,16Z,19Z)); TG(20:1(11Z)/18:0/22:6(4Z,7Z,10Z,13Z,16Z,19Z)); TG(20:1(11Z)/18:0/O-18:0); TG(20:1(11Z)/20:0/20:1(11Z)); TG(20:1(11Z)/20:0/20:3(5Z,8Z,11Z)); TG(20:1(11Z)/20:0/22:1(13Z)); TG(20:1(11Z)/20:0/24:1(15Z)); TG(20:1(11Z)/20:0/18:2(9Z,12Z)); TG(20:1(11Z)/20:0/18:3(6Z,9Z,12Z)); TG(20:1(11Z)/20:0/20:2n6); TG(20:1(11Z)/20:0/20:3n6); TG(20:1(11Z)/20:0/20:4(5Z,8Z,11Z,14Z)); TG(20:1(11Z)/20:0/22:2(13Z,16Z)); TG(20:1(11Z)/20:0/22:4(7Z,10Z,13Z,16Z)); TG(20:1(11Z)/20:0/22:5(4Z,7Z,10Z,13Z,16Z)); TG(20:1(11Z)/20:0/18:3(9Z,12Z,15Z)); TG(20:1(11Z)/20:0/18:4(6Z,9Z,12Z,15Z)); TG(20:1(11Z)/20:0/20:4(8Z,11Z,14Z,17Z)); TG(20:1(11Z)/20:0/20:5(5Z,8Z,11Z,14Z,17Z)); TG(20:1(11Z)/20:0/22:5(7Z,10Z,13Z,16Z,19Z)); TG(20:1(11Z)/20:0/22:6(4Z,7Z,10Z,13Z,16Z,19Z)); TG(20:1(11Z)/20:0/O-18:0); TG(20:1(11Z)/22:0/20:1(11Z)); TG(20:1(11Z)/22:0/20:3(5Z,8Z,11Z)); TG(20:1(11Z)/22:0/22:1(13Z)); TG(20:1(11Z)/22:0/24:1(15Z)); TG(20:1(11Z)/22:0/18:2(9Z,12Z)); TG(20:1(11Z)/22:0/18:3(6Z,9Z,12Z)); TG(20:1(11Z)/22:0/20:2n6); TG(20:1(11Z)/22:0/20:3n6); TG(20:1(11Z)/22:0/20:4(5Z,8Z,11Z,14Z)); TG(20:1(11Z)/22:0/22:2(13Z,16Z)); TG(20:1(11Z)/22:0/22:4(7Z,10Z,13Z,16Z)); TG(20:1(11Z)/22:0/22:5(4Z,7Z,10Z,13Z,16Z)); TG(20:1(11Z)/22:0/18:3(9Z,12Z,15Z)); TG(20:1(11Z)/22:0/18:4(6Z,9Z,12Z,15Z)); TG(20:1(11Z)/22:0/20:4(8Z,11Z,14Z,17Z)); TG(20:1(11Z)/22:0/20:5(5Z,8Z,11Z,14Z,17Z)); TG(20:1(11Z)/22:0/22:5(7Z,10Z,13Z,16Z,19Z)); TG(20:1(11Z)/22:0/22:6(4Z,7Z,10Z,13Z,16Z,19Z)); TG(20:1(11Z)/22:0/O-18:0); TG(20:1(11Z)/24:0/20:1(11Z)); TG(20:1(11Z)/24:0/20:3(5Z,8Z,11Z)); TG(20:1(11Z)/24:0/22:1(13Z)); TG(20:1(11Z)/24:0/24:1(15Z)); TG(20:1(11Z)/24:0/18:2(9Z,12Z)); TG(20:1(11Z)/24:0/18:3(6Z,9Z,12Z)); TG(20:1(11Z)/24:0/20:2n6); TG(20:1(11Z)/24:0/20:3n6); TG(20:1(11Z)/24:0/20:4(5Z,8Z,11Z,14Z)); TG(20:1(11Z)/24:0/22:2(13Z,16Z)); TG(20:1(11Z)/24:0/22:4(7Z,10Z,13Z,16Z)); TG(20:1(11Z)/24:0/22:5(4Z,7Z,10Z,13Z,16Z)); TG(20:1(11Z)/24:0/18:3(9Z,12Z,15Z)); TG(20:1(11Z)/24:0/18:4(6Z,9Z,12Z,15Z)); TG(20:1(11Z)/24:0/20:4(8Z,11Z,14Z,17Z)); TG(20:1(11Z)/24:0/20:5(5Z,8Z,11Z,14Z,17Z)); TG(20:1(11Z)/24:0/22:5(7Z,10Z,13Z,16Z,19Z)); TG(20:1(11Z)/24:0/22:6(4Z,7Z,10Z,13Z,16Z,19Z)); TG(20:1(11Z)/24:0/O-18:0); TG(20:1(11Z)/14:1(9Z)/20:1(11Z)); TG(20:1(11Z)/14:1(9Z)/20:3(5Z,8Z,11Z)); TG(20:1(11Z)/14:1(9Z)/22:1(13Z)); TG(20:1(11Z)/14:1(9Z)/24:1(15Z)); TG(20:1(11Z)/14:1(9Z)/18:2(9Z,12Z)); TG(20:1(11Z)/14:1(9Z)/18:3(6Z,9Z,12Z)); TG(20:1(11Z)/14:1(9Z)/20:2n6); TG(20:1(11Z)/14:1(9Z)/20:3n6); TG(20:1(11Z)/14:1(9Z)/20:4(5Z,8Z,11Z,14Z)); TG(20:1(11Z)/14:1(9Z)/22:2(13Z,16Z)); TG(20:1(11Z)/14:1(9Z)/22:4(7Z,10Z,13Z,16Z)); TG(20:1(11Z)/14:1(9Z)/22:5(4Z,7Z,10Z,13Z,16Z)); TG(20:1(11Z)/14:1(9Z)/18:3(9Z,12Z,15Z)); TG(20:1(11Z)/14:1(9Z)/18:4(6Z,9Z,12Z,15Z)); TG(20:1(11Z)/14:1(9Z)/20:4(8Z,11Z,14Z,17Z)); TG(20:1(11Z)/14:1(9Z)/20:5(5Z,8Z,11Z,14Z,17Z)); TG(20:1(11Z)/14:1(9Z)/22:5(7Z,10Z,13Z,16Z,19Z)); TG(20:1(11Z)/14:1(9Z)/22:6(4Z,7Z,10Z,13Z,16Z,19Z)); TG(20:1(11Z)/14:1(9Z)/O-18:0); TG(20:1(11Z)/16:1(9Z)/20:1(11Z)); TG(20:1(11Z)/16:1(9Z)/20:3(5Z,8Z,11Z)); TG(20:1(11Z)/16:1(9Z)/22:1(13Z)); TG(20:1(11Z)/16:1(9Z)/24:1(15Z)); TG(20:1(11Z)/16:1(9Z)/18:2(9Z,12Z)); TG(20:1(11Z)/16:1(9Z)/18:3(6Z,9Z,12Z)); TG(20:1(11Z)/16:1(9Z)/20:2n6); TG(20:1(11Z)/16:1(9Z)/20:3n6); TG(20:1(11Z)/16:1(9Z)/20:4(5Z,8Z,11Z,14Z)); TG(20:1(11Z)/16:1(9Z)/22:2(13Z,16Z)); TG(20:1(11Z)/16:1(9Z)/22:4(7Z,10Z,13Z,16Z)); TG(20:1(11Z)/16:1(9Z)/22:5(4Z,7Z,10Z,13Z,16Z)); TG(20:1(11Z)/16:1(9Z)/18:3(9Z,12Z,15Z)); TG(20:1(11Z)/16:1(9Z)/18:4(6Z,9Z,12Z,15Z)); TG(20:1(11Z)/16:1(9Z)/20:4(8Z,11Z,14Z,17Z)); TG(20:1(11Z)/16:1(9Z)/20:5(5Z,8Z,11Z,14Z,17Z)); TG(20:1(11Z)/16:1(9Z)/22:5(7Z,10Z,13Z,16Z,19Z)); TG(20:1(11Z)/16:1(9Z)/22:6(4Z,7Z,10Z,13Z,16Z,19Z)); TG(20:1(11Z)/16:1(9Z)/O-18:0); TG(20:1(11Z)/18:1(11Z)/20:1(11Z)); TG(20:1(11Z)/18:1(11Z)/20:3(5Z,8Z,11Z)); TG(20:1(11Z)/18:1(11Z)/22:1(13Z)); TG(20:1(11Z)/18:1(11Z)/24:1(15Z)); TG(20:1(11Z)/18:1(11Z)/18:2(9Z,12Z)); TG(20:1(11Z)/18:1(11Z)/18:3(6Z,9Z,12Z)); TG(20:1(11Z)/18:1(11Z)/20:2n6); TG(20:1(11Z)/18:1(11Z)/20:3n6); TG(20:1(11Z)/18:1(11Z)/20:4(5Z,8Z,11Z,14Z)); TG(20:1(11Z)/18:1(11Z)/22:2(13Z,16Z)); TG(20:1(11Z)/18:1(11Z)/22:4(7Z,10Z,13Z,16Z)); TG(20:1(11Z)/18:1(11Z)/22:5(4Z,7Z,10Z,13Z,16Z)); TG(20:1(11Z)/18:1(11Z)/18:3(9Z,12Z,15Z)); TG(20:1(11Z)/18:1(11Z)/18:4(6Z,9Z,12Z,15Z)); TG(20:1(11Z)/18:1(11Z)/20:4(8Z,11Z,14Z,17Z)); TG(20:1(11Z)/18:1(11Z)/20:5(5Z,8Z,11Z,14Z,17Z)); TG(20:1(11Z)/18:1(11Z)/22:5(7Z,10Z,13Z,16Z,19Z)); TG(20:1(11Z)/18:1(11Z)/22:6(4Z,7Z,10Z,13Z,16Z,19Z)); TG(20:1(11Z)/18:1(11Z)/O-18:0); TG(20:1(11Z)/18:1(9Z)/20:1(11Z)); TG(20:1(11Z)/18:1(9Z)/20:3(5Z,8Z,11Z)); TG(20:1(11Z)/18:1(9Z)/22:1(13Z)); TG(20:1(11Z)/18:1(9Z)/24:1(15Z)); TG(20:1(11Z)/18:1(9Z)/18:2(9Z,12Z)); TG(20:1(11Z)/18:1(9Z)/18:3(6Z,9Z,12Z)); TG(20:1(11Z)/18:1(9Z)/20:2n6); TG(20:1(11Z)/18:1(9Z)/20:3n6); TG(20:1(11Z)/18:1(9Z)/20:4(5Z,8Z,11Z,14Z)); TG(20:1(11Z)/18:1(9Z)/22:2(13Z,16Z)); TG(20:1(11Z)/18:1(9Z)/22:4(7Z,10Z,13Z,16Z)); TG(20:1(11Z)/18:1(9Z)/22:5(4Z,7Z,10Z,13Z,16Z)); TG(20:1(11Z)/18:1(9Z)/18:3(9Z,12Z,15Z)); TG(20:1(11Z)/18:1(9Z)/18:4(6Z,9Z,12Z,15Z)); TG(20:1(11Z)/18:1(9Z)/20:4(8Z,11Z,14Z,17Z)); TG(20:1(11Z)/18:1(9Z)/20:5(5Z,8Z,11Z,14Z,17Z)); TG(20:1(11Z)/18:1(9Z)/22:5(7Z,10Z,13Z,16Z,19Z)); TG(20:1(11Z)/18:1(9Z)/22:6(4Z,7Z,10Z,13Z,16Z,19Z)); TG(20:1(11Z)/18:1(9Z)/O-18:0); TG(20:1(11Z)/20:1(11Z)/20:3(5Z,8Z,11Z)); TG(20:1(11Z)/20:1(11Z)/22:1(13Z)); TG(20:1(11Z)/20:1(11Z)/24:1(15Z)); TG(20:1(11Z)/20:1(11Z)/18:2(9Z,12Z)); TG(20:1(11Z)/20:1(11Z)/18:3(6Z,9Z,12Z)); TG(20:1(11Z)/20:1(11Z)/20:2n6); TG(20:1(11Z)/20:1(11Z)/20:3n6); TG(20:1(11Z)/20:1(11Z)/22:2(13Z,16Z)); TG(20:1(11Z)/20:1(11Z)/22:4(7Z,10Z,13Z,16Z)); TG(20:1(11Z)/20:1(11Z)/22:5(4Z,7Z,10Z,13Z,16Z)); TG(20:1(11Z)/20:1(11Z)/18:3(9Z,12Z,15Z)); TG(20:1(11Z)/20:1(11Z)/18:4(6Z,9Z,12Z,15Z)); TG(20:1(11Z)/20:1(11Z)/20:4(8Z,11Z,14Z,17Z)); TG(20:1(11Z)/20:1(11Z)/20:5(5Z,8Z,11Z,14Z,17Z)); TG(20:1(11Z)/20:1(11Z)/22:5(7Z,10Z,13Z,16Z,19Z)); TG(20:1(11Z)/20:1(11Z)/22:6(4Z,7Z,10Z,13Z,16Z,19Z)); TG(20:1(11Z)/20:1(11Z)/O-18:0); TG(20:1(11Z)/20:3(5Z,8Z,11Z)/20:1(11Z)); TG(20:1(11Z)/20:3(5Z,8Z,11Z)/20:3(5Z,8Z,11Z)); TG(20:1(11Z)/20:3(5Z,8Z,11Z)/22:1(13Z)); TG(20:1(11Z)/20:3(5Z,8Z,11Z)/24:1(15Z)); TG(20:1(11Z)/20:3(5Z,8Z,11Z)/18:2(9Z,12Z)); TG(20:1(11Z)/20:3(5Z,8Z,11Z)/18:3(6Z,9Z,12Z)); TG(20:1(11Z)/20:3(5Z,8Z,11Z)/20:2n6); TG(20:1(11Z)/20:3(5Z,8Z,11Z)/20:3n6); TG(20:1(11Z)/20:3(5Z,8Z,11Z)/20:4(5Z,8Z,11Z,14Z)); TG(20:1(11Z)/20:3(5Z,8Z,11Z)/22:2(13Z,16Z)); TG(20:1(11Z)/20:3(5Z,8Z,11Z)/22:4(7Z,10Z,13Z,16Z)); TG(20:1(11Z)/20:3(5Z,8Z,11Z)/22:5(4Z,7Z,10Z,13Z,16Z)); TG(20:1(11Z)/20:3(5Z,8Z,11Z)/18:3(9Z,12Z,15Z)); TG(20:1(11Z)/20:3(5Z,8Z,11Z)/18:4(6Z,9Z,12Z,15Z)); TG(20:1(11Z)/20:3(5Z,8Z,11Z)/20:4(8Z,11Z,14Z,17Z)); TG(20:1(11Z)/20:3(5Z,8Z,11Z)/20:5(5Z,8Z,11Z,14Z,17Z)); TG(20:1(11Z)/20:3(5Z,8Z,11Z)/22:5(7Z,10Z,13Z,16Z,19Z)); TG(20:1(11Z)/20:3(5Z,8Z,11Z)/22:6(4Z,7Z,10Z,13Z,16Z,19Z)); TG(20:1(11Z)/20:3(5Z,8Z,11Z)/O-18:0); TG(20:1(11Z)/22:1(13Z)/20:1(11Z)); TG(20:1(11Z)/22:1(13Z)/20:3(5Z,8Z,11Z)); TG(20:1(11Z)/22:1(13Z)/22:1(13Z)); TG(20:1(11Z)/22:1(13Z)/24:1(15Z)); TG(20:1(11Z)/22:1(13Z)/18:2(9Z,12Z)); TG(20:1(11Z)/22:1(13Z)/18:3(6Z,9Z,12Z)); TG(20:1(11Z)/22:1(13Z)/20:2n6); TG(20:1(11Z)/22:1(13Z)/20:3n6); TG(20:1(11Z)/22:1(13Z)/20:4(5Z,8Z,11Z,14Z)); TG(20:1(11Z)/22:1(13Z)/22:2(13Z,16Z)); TG(20:1(11Z)/22:1(13Z)/22:4(7Z,10Z,13Z,16Z)); TG(20:1(11Z)/22:1(13Z)/22:5(4Z,7Z,10Z,13Z,16Z)); TG(20:1(11Z)/22:1(13Z)/18:3(9Z,12Z,15Z)); TG(20:1(11Z)/22:1(13Z)/18:4(6Z,9Z,12Z,15Z)); TG(20:1(11Z)/22:1(13Z)/20:4(8Z,11Z,14Z,17Z)); TG(20:1(11Z)/22:1(13Z)/20:5(5Z,8Z,11Z,14Z,17Z)); TG(20:1(11Z)/22:1(13Z)/22:5(7Z,10Z,13Z,16Z,19Z)); TG(20:1(11Z)/22:1(13Z)/22:6(4Z,7Z,10Z,13Z,16Z,19Z)); TG(20:1(11Z)/22:1(13Z)/O-18:0); TG(20:1(11Z)/24:1(15Z)/20:1(11Z)); TG(20:1(11Z)/24:1(15Z)/20:3(5Z,8Z,11Z)); TG(20:1(11Z)/24:1(15Z)/22:1(13Z)); TG(20:1(11Z)/24:1(15Z)/24:1(15Z)); TG(20:1(11Z)/24:1(15Z)/18:2(9Z,12Z)); TG(20:1(11Z)/24:1(15Z)/18:3(6Z,9Z,12Z)); TG(20:1(11Z)/24:1(15Z)/20:2n6); TG(20:1(11Z)/24:1(15Z)/20:3n6); TG(20:1(11Z)/24:1(15Z)/20:4(5Z,8Z,11Z,14Z)); TG(20:1(11Z)/24:1(15Z)/22:2(13Z,16Z)); TG(20:1(11Z)/24:1(15Z)/22:4(7Z,10Z,13Z,16Z)); TG(20:1(11Z)/24:1(15Z)/22:5(4Z,7Z,10Z,13Z,16Z)); TG(20:1(11Z)/24:1(15Z)/18:3(9Z,12Z,15Z)); TG(20:1(11Z)/24:1(15Z)/18:4(6Z,9Z,12Z,15Z)); TG(20:1(11Z)/24:1(15Z)/20:4(8Z,11Z,14Z,17Z)); TG(20:1(11Z)/24:1(15Z)/20:5(5Z,8Z,11Z,14Z,17Z)); TG(20:1(11Z)/24:1(15Z)/22:5(7Z,10Z,13Z,16Z,19Z)); TG(20:1(11Z)/24:1(15Z)/22:6(4Z,7Z,10Z,13Z,16Z,19Z)); TG(20:1(11Z)/24:1(15Z)/O-18:0); TG(20:1(11Z)/18:2(9Z,12Z)/20:1(11Z)); TG(20:1(11Z)/18:2(9Z,12Z)/20:3(5Z,8Z,11Z)); TG(20:1(11Z)/18:2(9Z,12Z)/22:1(13Z)); TG(20:1(11Z)/18:2(9Z,12Z)/24:1(15Z)); TG(20:1(11Z)/18:2(9Z,12Z)/18:2(9Z,12Z)); TG(20:1(11Z)/18:2(9Z,12Z)/18:3(6Z,9Z,12Z)); TG(20:1(11Z)/18:2(9Z,12Z)/20:2n6); TG(20:1(11Z)/18:2(9Z,12Z)/20:3n6); TG(20:1(11Z)/18:2(9Z,12Z)/20:4(5Z,8Z,11Z,14Z)); TG(20:1(11Z)/18:2(9Z,12Z)/22:2(13Z,16Z)); TG(20:1(11Z)/18:2(9Z,12Z)/22:4(7Z,10Z,13Z,16Z)); TG(20:1(11Z)/18:2(9Z,12Z)/22:5(4Z,7Z,10Z,13Z,16Z)); TG(20:1(11Z)/18:2(9Z,12Z)/18:3(9Z,12Z,15Z)); TG(20:1(11Z)/18:2(9Z,12Z)/18:4(6Z,9Z,12Z,15Z)); TG(20:1(11Z)/18:2(9Z,12Z)/20:4(8Z,11Z,14Z,17Z)); TG(20:1(11Z)/18:2(9Z,12Z)/20:5(5Z,8Z,11Z,14Z,17Z)); TG(20:1(11Z)/18:2(9Z,12Z)/22:5(7Z,10Z,13Z,16Z,19Z)); TG(20:1(11Z)/18:2(9Z,12Z)/22:6(4Z,7Z,10Z,13Z,16Z,19Z)); TG(20:1(11Z)/18:2(9Z,12Z)/O-18:0); TG(20:1(11Z)/18:3(6Z,9Z,12Z)/20:1(11Z)); TG(20:1(11Z)/18:3(6Z,9Z,12Z)/20:3(5Z,8Z,11Z)); TG(20:1(11Z)/18:3(6Z,9Z,12Z)/22:1(13Z)); TG(20:1(11Z)/18:3(6Z,9Z,12Z)/24:1(15Z)); TG(20:1(11Z)/18:3(6Z,9Z,12Z)/18:2(9Z,12Z)); TG(20:1(11Z)/18:3(6Z,9Z,12Z)/18:3(6Z,9Z,12Z)); TG(20:1(11Z)/18:3(6Z,9Z,12Z)/20:2n6); TG(20:1(11Z)/18:3(6Z,9Z,12Z)/20:3n6); TG(20:1(11Z)/18:3(6Z,9Z,12Z)/20:4(5Z,8Z,11Z,14Z)); TG(20:1(11Z)/18:3(6Z,9Z,12Z)/22:2(13Z,16Z)); TG(20:1(11Z)/18:3(6Z,9Z,12Z)/22:4(7Z,10Z,13Z,16Z)); TG(20:1(11Z)/18:3(6Z,9Z,12Z)/22:5(4Z,7Z,10Z,13Z,16Z)); TG(20:1(11Z)/18:3(6Z,9Z,12Z)/18:3(9Z,12Z,15Z)); TG(20:1(11Z)/18:3(6Z,9Z,12Z)/18:4(6Z,9Z,12Z,15Z)); TG(20:1(11Z)/18:3(6Z,9Z,12Z)/20:4(8Z,11Z,14Z,17Z)); TG(20:1(11Z)/18:3(6Z,9Z,12Z)/20:5(5Z,8Z,11Z,14Z,17Z)); TG(20:1(11Z)/18:3(6Z,9Z,12Z)/22:5(7Z,10Z,13Z,16Z,19Z)); TG(20:1(11Z)/18:3(6Z,9Z,12Z)/22:6(4Z,7Z,10Z,13Z,16Z,19Z)); TG(20:1(11Z)/18:3(6Z,9Z,12Z)/O-18:0); TG(20:1(11Z)/20:2n6/20:1(11Z)); TG(20:1(11Z)/20:2n6/20:3(5Z,8Z,11Z)); TG(20:1(11Z)/20:2n6/22:1(13Z)); TG(20:1(11Z)/20:2n6/24:1(15Z)); TG(20:1(11Z)/20:2n6/18:2(9Z,12Z)); TG(20:1(11Z)/20:2n6/18:3(6Z,9Z,12Z)); TG(20:1(11Z)/20:2n6/20:2n6); TG(20:1(11Z)/20:2n6/20:3n6); TG(20:1(11Z)/20:2n6/20:4(5Z,8Z,11Z,14Z)); TG(20:1(11Z)/20:2n6/22:2(13Z,16Z)); TG(20:1(11Z)/20:2n6/22:4(7Z,10Z,13Z,16Z)); TG(20:1(11Z)/20:2n6/22:5(4Z,7Z,10Z,13Z,16Z)); TG(20:1(11Z)/20:2n6/18:3(9Z,12Z,15Z)); TG(20:1(11Z)/20:2n6/18:4(6Z,9Z,12Z,15Z)); TG(20:1(11Z)/20:2n6/20:4(8Z,11Z,14Z,17Z)); TG(20:1(11Z)/20:2n6/20:5(5Z,8Z,11Z,14Z,17Z)); TG(20:1(11Z)/20:2n6/22:5(7Z,10Z,13Z,16Z,19Z)); TG(20:1(11Z)/20:2n6/22:6(4Z,7Z,10Z,13Z,16Z,19Z)); TG(20:1(11Z)/20:2n6/O-18:0); TG(20:1(11Z)/20:3n6/20:1(11Z)); TG(20:1(11Z)/20:3n6/20:3(5Z,8Z,11Z)); TG(20:1(11Z)/20:3n6/22:1(13Z)); TG(20:1(11Z)/20:3n6/24:1(15Z)); TG(20:1(11Z)/20:3n6/18:2(9Z,12Z)); TG(20:1(11Z)/20:3n6/18:3(6Z,9Z,12Z)); TG(20:1(11Z)/20:3n6/20:2n6); TG(20:1(11Z)/20:3n6/20:3n6); TG(20:1(11Z)/20:3n6/20:4(5Z,8Z,11Z,14Z)); TG(20:1(11Z)/20:3n6/22:2(13Z,16Z)); TG(20:1(11Z)/20:3n6/22:4(7Z,10Z,13Z,16Z)); TG(20:1(11Z)/20:3n6/22:5(4Z,7Z,10Z,13Z,16Z)); TG(20:1(11Z)/20:3n6/18:3(9Z,12Z,15Z)); TG(20:1(11Z)/20:3n6/18:4(6Z,9Z,12Z,15Z)); TG(20:1(11Z)/20:3n6/20:4(8Z,11Z,14Z,17Z)); TG(20:1(11Z)/20:3n6/20:5(5Z,8Z,11Z,14Z,17Z)); TG(20:1(11Z)/20:3n6/22:5(7Z,10Z,13Z,16Z,19Z)); TG(20:1(11Z)/20:3n6/22:6(4Z,7Z,10Z,13Z,16Z,19Z)); TG(20:1(11Z)/20:3n6/O-18:0); TG(20:1(11Z)/20:4(5Z,8Z,11Z,14Z)/20:1(11Z)); TG(20:1(11Z)/20:4(5Z,8Z,11Z,14Z)/20:3(5Z,8Z,11Z)); TG(20:1(11Z)/20:4(5Z,8Z,11Z,14Z)/22:1(13Z)); TG(20:1(11Z)/20:4(5Z,8Z,11Z,14Z)/24:1(15Z)); TG(20:1(11Z)/20:4(5Z,8Z,11Z,14Z)/18:2(9Z,12Z)); TG(20:1(11Z)/20:4(5Z,8Z,11Z,14Z)/18:3(6Z,9Z,12Z)); TG(20:1(11Z)/20:4(5Z,8Z,11Z,14Z)/20:2n6); TG(20:1(11Z)/20:4(5Z,8Z,11Z,14Z)/20:3n6); TG(20:1(11Z)/20:4(5Z,8Z,11Z,14Z)/22:2(13Z,16Z)); TG(20:1(11Z)/20:4(5Z,8Z,11Z,14Z)/22:4(7Z,10Z,13Z,16Z)); TG(20:1(11Z)/20:4(5Z,8Z,11Z,14Z)/22:5(4Z,7Z,10Z,13Z,16Z)); TG(20:1(11Z)/20:4(5Z,8Z,11Z,14Z)/18:3(9Z,12Z,15Z)); TG(20:1(11Z)/20:4(5Z,8Z,11Z,14Z)/18:4(6Z,9Z,12Z,15Z)); TG(20:1(11Z)/20:4(5Z,8Z,11Z,14Z)/20:4(8Z,11Z,14Z,17Z)); TG(20:1(11Z)/20:4(5Z,8Z,11Z,14Z)/20:5(5Z,8Z,11Z,14Z,17Z)); TG(20:1(11Z)/20:4(5Z,8Z,11Z,14Z)/22:5(7Z,10Z,13Z,16Z,19Z)); TG(20:1(11Z)/20:4(5Z,8Z,11Z,14Z)/22:6(4Z,7Z,10Z,13Z,16Z,19Z)); TG(20:1(11Z)/20:4(5Z,8Z,11Z,14Z)/O-18:0); TG(20:1(11Z)/22:2(13Z,16Z)/20:1(11Z)); TG(20:1(11Z)/22:2(13Z,16Z)/20:3(5Z,8Z,11Z)); TG(20:1(11Z)/22:2(13Z,16Z)/22:1(13Z)); TG(20:1(11Z)/22:2(13Z,16Z)/24:1(15Z)); TG(20:1(11Z)/22:2(13Z,16Z)/18:2(9Z,12Z)); TG(20:1(11Z)/22:2(13Z,16Z)/18:3(6Z,9Z,12Z)); TG(20:1(11Z)/22:2(13Z,16Z)/20:2n6); TG(20:1(11Z)/22:2(13Z,16Z)/20:3n6); TG(20:1(11Z)/22:2(13Z,16Z)/20:4(5Z,8Z,11Z,14Z)); TG(20:1(11Z)/22:2(13Z,16Z)/22:2(13Z,16Z)); TG(20:1(11Z)/22:2(13Z,16Z)/22:4(7Z,10Z,13Z,16Z)); TG(20:1(11Z)/22:2(13Z,16Z)/22:5(4Z,7Z,10Z,13Z,16Z)); TG(20:1(11Z)/22:2(13Z,16Z)/18:3(9Z,12Z,15Z)); TG(20:1(11Z)/22:2(13Z,16Z)/18:4(6Z,9Z,12Z,15Z)); TG(20:1(11Z)/22:2(13Z,16Z)/20:4(8Z,11Z,14Z,17Z)); TG(20:1(11Z)/22:2(13Z,16Z)/20:5(5Z,8Z,11Z,14Z,17Z)); TG(20:1(11Z)/22:2(13Z,16Z)/22:5(7Z,10Z,13Z,16Z,19Z)); TG(20:1(11Z)/22:2(13Z,16Z)/22:6(4Z,7Z,10Z,13Z,16Z,19Z)); TG(20:1(11Z)/22:2(13Z,16Z)/O-18:0); TG(20:1(11Z)/22:4(7Z,10Z,13Z,16Z)/20:1(11Z)); TG(20:1(11Z)/22:4(7Z,10Z,13Z,16Z)/20:3(5Z,8Z,11Z)); TG(20:1(11Z)/22:4(7Z,10Z,13Z,16Z)/22:1(13Z)); TG(20:1(11Z)/22:4(7Z,10Z,13Z,16Z)/24:1(15Z)); TG(20:1(11Z)/22:4(7Z,10Z,13Z,16Z)/18:2(9Z,12Z)); TG(20:1(11Z)/22:4(7Z,10Z,13Z,16Z)/18:3(6Z,9Z,12Z)); TG(20:1(11Z)/22:4(7Z,10Z,13Z,16Z)/20:2n6); TG(20:1(11Z)/22:4(7Z,10Z,13Z,16Z)/20:3n6); TG(20:1(11Z)/22:4(7Z,10Z,13Z,16Z)/20:4(5Z,8Z,11Z,14Z)); TG(20:1(11Z)/22:4(7Z,10Z,13Z,16Z)/22:2(13Z,16Z)); TG(20:1(11Z)/22:4(7Z,10Z,13Z,16Z)/22:4(7Z,10Z,13Z,16Z)); TG(20:1(11Z)/22:4(7Z,10Z,13Z,16Z)/22:5(4Z,7Z,10Z,13Z,16Z)); TG(20:1(11Z)/22:4(7Z,10Z,13Z,16Z)/18:3(9Z,12Z,15Z)); TG(20:1(11Z)/22:4(7Z,10Z,13Z,16Z)/18:4(6Z,9Z,12Z,15Z)); TG(20:1(11Z)/22:4(7Z,10Z,13Z,16Z)/20:4(8Z,11Z,14Z,17Z)); TG(20:1(11Z)/22:4(7Z,10Z,13Z,16Z)/20:5(5Z,8Z,11Z,14Z,17Z)); TG(20:1(11Z)/22:4(7Z,10Z,13Z,16Z)/22:5(7Z,10Z,13Z,16Z,19Z)); TG(20:1(11Z)/22:4(7Z,10Z,13Z,16Z)/22:6(4Z,7Z,10Z,13Z,16Z,19Z)); TG(20:1(11Z)/22:4(7Z,10Z,13Z,16Z)/O-18:0); TG(20:1(11Z)/22:5(4Z,7Z,10Z,13Z,16Z)/20:1(11Z)); TG(20:1(11Z)/22:5(4Z,7Z,10Z,13Z,16Z)/20:3(5Z,8Z,11Z)); TG(20:1(11Z)/22:5(4Z,7Z,10Z,13Z,16Z)/22:1(13Z)); TG(20:1(11Z)/22:5(4Z,7Z,10Z,13Z,16Z)/24:1(15Z)); TG(20:1(11Z)/22:5(4Z,7Z,10Z,13Z,16Z)/18:2(9Z,12Z)); TG(20:1(11Z)/22:5(4Z,7Z,10Z,13Z,16Z)/18:3(6Z,9Z,12Z)); TG(20:1(11Z)/22:5(4Z,7Z,10Z,13Z,16Z)/20:2n6); TG(20:1(11Z)/22:5(4Z,7Z,10Z,13Z,16Z)/20:3n6); TG(20:1(11Z)/22:5(4Z,7Z,10Z,13Z,16Z)/20:4(5Z,8Z,11Z,14Z)); TG(20:1(11Z)/22:5(4Z,7Z,10Z,13Z,16Z)/22:2(13Z,16Z)); TG(20:1(11Z)/22:5(4Z,7Z,10Z,13Z,16Z)/22:4(7Z,10Z,13Z,16Z)); TG(20:1(11Z)/22:5(4Z,7Z,10Z,13Z,16Z)/22:5(4Z,7Z,10Z,13Z,16Z)); TG(20:1(11Z)/22:5(4Z,7Z,10Z,13Z,16Z)/18:3(9Z,12Z,15Z)); TG(20:1(11Z)/22:5(4Z,7Z,10Z,13Z,16Z)/18:4(6Z,9Z,12Z,15Z)); TG(20:1(11Z)/22:5(4Z,7Z,10Z,13Z,16Z)/20:4(8Z,11Z,14Z,17Z)); TG(20:1(11Z)/22:5(4Z,7Z,10Z,13Z,16Z)/20:5(5Z,8Z,11Z,14Z,17Z)); TG(20:1(11Z)/22:5(4Z,7Z,10Z,13Z,16Z)/22:5(7Z,10Z,13Z,16Z,19Z)); TG(20:1(11Z)/22:5(4Z,7Z,10Z,13Z,16Z)/22:6(4Z,7Z,10Z,13Z,16Z,19Z)); TG(20:1(11Z)/22:5(4Z,7Z,10Z,13Z,16Z)/O-18:0); TG(20:1(11Z)/18:3(9Z,12Z,15Z)/20:1(11Z)); TG(20:1(11Z)/18:3(9Z,12Z,15Z)/20:3(5Z,8Z,11Z)); TG(20:1(11Z)/18:3(9Z,12Z,15Z)/22:1(13Z)); TG(20:1(11Z)/18:3(9Z,12Z,15Z)/24:1(15Z)); TG(20:1(11Z)/18:3(9Z,12Z,15Z)/18:2(9Z,12Z)); TG(20:1(11Z)/18:3(9Z,12Z,15Z)/18:3(6Z,9Z,12Z)); TG(20:1(11Z)/18:3(9Z,12Z,15Z)/20:2n6); TG(20:1(11Z)/18:3(9Z,12Z,15Z)/20:3n6); TG(20:1(11Z)/18:3(9Z,12Z,15Z)/20:4(5Z,8Z,11Z,14Z)); TG(20:1(11Z)/18:3(9Z,12Z,15Z)/22:2(13Z,16Z)); TG(20:1(11Z)/18:3(9Z,12Z,15Z)/22:4(7Z,10Z,13Z,16Z)); TG(20:1(11Z)/18:3(9Z,12Z,15Z)/22:5(4Z,7Z,10Z,13Z,16Z)); TG(20:1(11Z)/18:3(9Z,12Z,15Z)/18:3(9Z,12Z,15Z)); TG(20:1(11Z)/18:3(9Z,12Z,15Z)/18:4(6Z,9Z,12Z,15Z)); TG(20:1(11Z)/18:3(9Z,12Z,15Z)/20:4(8Z,11Z,14Z,17Z)); TG(20:1(11Z)/18:3(9Z,12Z,15Z)/20:5(5Z,8Z,11Z,14Z,17Z)); TG(20:1(11Z)/18:3(9Z,12Z,15Z)/22:5(7Z,10Z,13Z,16Z,19Z)); TG(20:1(11Z)/18:3(9Z,12Z,15Z)/22:6(4Z,7Z,10Z,13Z,16Z,19Z)); TG(20:1(11Z)/18:3(9Z,12Z,15Z)/O-18:0); TG(20:1(11Z)/18:4(6Z,9Z,12Z,15Z)/20:1(11Z)); TG(20:1(11Z)/18:4(6Z,9Z,12Z,15Z)/20:3(5Z,8Z,11Z)); TG(20:1(11Z)/18:4(6Z,9Z,12Z,15Z)/22:1(13Z)); TG(20:1(11Z)/18:4(6Z,9Z,12Z,15Z)/24:1(15Z)); TG(20:1(11Z)/18:4(6Z,9Z,12Z,15Z)/18:2(9Z,12Z)); TG(20:1(11Z)/18:4(6Z,9Z,12Z,15Z)/18:3(6Z,9Z,12Z)); TG(20:1(11Z)/18:4(6Z,9Z,12Z,15Z)/20:2n6); TG(20:1(11Z)/18:4(6Z,9Z,12Z,15Z)/20:3n6); TG(20:1(11Z)/18:4(6Z,9Z,12Z,15Z)/20:4(5Z,8Z,11Z,14Z)); TG(20:1(11Z)/18:4(6Z,9Z,12Z,15Z)/22:2(13Z,16Z)); TG(20:1(11Z)/18:4(6Z,9Z,12Z,15Z)/22:4(7Z,10Z,13Z,16Z)); TG(20:1(11Z)/18:4(6Z,9Z,12Z,15Z)/22:5(4Z,7Z,10Z,13Z,16Z)); TG(20:1(11Z)/18:4(6Z,9Z,12Z,15Z)/18:3(9Z,12Z,15Z)); TG(20:1(11Z)/18:4(6Z,9Z,12Z,15Z)/18:4(6Z,9Z,12Z,15Z)); TG(20:1(11Z)/18:4(6Z,9Z,12Z,15Z)/20:4(8Z,11Z,14Z,17Z)); TG(20:1(11Z)/18:4(6Z,9Z,12Z,15Z)/20:5(5Z,8Z,11Z,14Z,17Z)); TG(20:1(11Z)/18:4(6Z,9Z,12Z,15Z)/22:5(7Z,10Z,13Z,16Z,19Z)); TG(20:1(11Z)/18:4(6Z,9Z,12Z,15Z)/22:6(4Z,7Z,10Z,13Z,16Z,19Z)); TG(20:1(11Z)/18:4(6Z,9Z,12Z,15Z)/O-18:0); TG(20:1(11Z)/20:4(8Z,11Z,14Z,17Z)/20:1(11Z)); TG(20:1(11Z)/20:4(8Z,11Z,14Z,17Z)/20:3(5Z,8Z,11Z)); TG(20:1(11Z)/20:4(8Z,11Z,14Z,17Z)/22:1(13Z)); TG(20:1(11Z)/20:4(8Z,11Z,14Z,17Z)/24:1(15Z)); TG(20:1(11Z)/20:4(8Z,11Z,14Z,17Z)/18:2(9Z,12Z)); TG(20:1(11Z)/20:4(8Z,11Z,14Z,17Z)/18:3(6Z,9Z,12Z)); TG(20:1(11Z)/20:4(8Z,11Z,14Z,17Z)/20:2n6); TG(20:1(11Z)/20:4(8Z,11Z,14Z,17Z)/20:3n6); TG(20:1(11Z)/20:4(8Z,11Z,14Z,17Z)/20:4(5Z,8Z,11Z,14Z)); TG(20:1(11Z)/20:4(8Z,11Z,14Z,17Z)/22:2(13Z,16Z)); TG(20:1(11Z)/20:4(8Z,11Z,14Z,17Z)/22:4(7Z,10Z,13Z,16Z)); TG(20:1(11Z)/20:4(8Z,11Z,14Z,17Z)/22:5(4Z,7Z,10Z,13Z,16Z)); TG(20:1(11Z)/20:4(8Z,11Z,14Z,17Z)/18:3(9Z,12Z,15Z)); TG(20:1(11Z)/20:4(8Z,11Z,14Z,17Z)/18:4(6Z,9Z,12Z,15Z)); TG(20:1(11Z)/20:4(8Z,11Z,14Z,17Z)/20:4(8Z,11Z,14Z,17Z)); TG(20:1(11Z)/20:4(8Z,11Z,14Z,17Z)/20:5(5Z,8Z,11Z,14Z,17Z)); TG(20:1(11Z)/20:4(8Z,11Z,14Z,17Z)/22:5(7Z,10Z,13Z,16Z,19Z)); TG(20:1(11Z)/20:4(8Z,11Z,14Z,17Z)/22:6(4Z,7Z,10Z,13Z,16Z,19Z)); TG(20:1(11Z)/20:4(8Z,11Z,14Z,17Z)/O-18:0); TG(20:1(11Z)/20:5(5Z,8Z,11Z,14Z,17Z)/20:1(11Z)); TG(20:1(11Z)/20:5(5Z,8Z,11Z,14Z,17Z)/20:3(5Z,8Z,11Z)); TG(20:1(11Z)/20:5(5Z,8Z,11Z,14Z,17Z)/22:1(13Z)); TG(20:1(11Z)/20:5(5Z,8Z,11Z,14Z,17Z)/24:1(15Z)); TG(20:1(11Z)/20:5(5Z,8Z,11Z,14Z,17Z)/18:2(9Z,12Z)); TG(20:1(11Z)/20:5(5Z,8Z,11Z,14Z,17Z)/18:3(6Z,9Z,12Z)); TG(20:1(11Z)/20:5(5Z,8Z,11Z,14Z,17Z)/20:2n6); TG(20:1(11Z)/20:5(5Z,8Z,11Z,14Z,17Z)/20:3n6); TG(20:1(11Z)/20:5(5Z,8Z,11Z,14Z,17Z)/20:4(5Z,8Z,11Z,14Z)); TG(20:1(11Z)/20:5(5Z,8Z,11Z,14Z,17Z)/22:2(13Z,16Z)); TG(20:1(11Z)/20:5(5Z,8Z,11Z,14Z,17Z)/22:4(7Z,10Z,13Z,16Z)); TG(20:1(11Z)/20:5(5Z,8Z,11Z,14Z,17Z)/22:5(4Z,7Z,10Z,13Z,16Z)); TG(20:1(11Z)/20:5(5Z,8Z,11Z,14Z,17Z)/18:3(9Z,12Z,15Z)); TG(20:1(11Z)/20:5(5Z,8Z,11Z,14Z,17Z)/18:4(6Z,9Z,12Z,15Z)); TG(20:1(11Z)/20:5(5Z,8Z,11Z,14Z,17Z)/20:4(8Z,11Z,14Z,17Z)); TG(20:1(11Z)/20:5(5Z,8Z,11Z,14Z,17Z)/20:5(5Z,8Z,11Z,14Z,17Z)); TG(20:1(11Z)/20:5(5Z,8Z,11Z,14Z,17Z)/22:5(7Z,10Z,13Z,16Z,19Z)); TG(20:1(11Z)/20:5(5Z,8Z,11Z,14Z,17Z)/22:6(4Z,7Z,10Z,13Z,16Z,19Z)); TG(20:1(11Z)/20:5(5Z,8Z,11Z,14Z,17Z)/O-18:0); TG(20:1(11Z)/22:5(7Z,10Z,13Z,16Z,19Z)/20:1(11Z)); TG(20:1(11Z)/22:5(7Z,10Z,13Z,16Z,19Z)/20:3(5Z,8Z,11Z)); TG(20:1(11Z)/22:5(7Z,10Z,13Z,16Z,19Z)/22:1(13Z)); TG(20:1(11Z)/22:5(7Z,10Z,13Z,16Z,19Z)/24:1(15Z)); TG(20:1(11Z)/22:5(7Z,10Z,13Z,16Z,19Z)/18:2(9Z,12Z)); TG(20:1(11Z)/22:5(7Z,10Z,13Z,16Z,19Z)/18:3(6Z,9Z,12Z)); TG(20:1(11Z)/22:5(7Z,10Z,13Z,16Z,19Z)/20:2n6); TG(20:1(11Z)/22:5(7Z,10Z,13Z,16Z,19Z)/20:3n6); TG(20:1(11Z)/22:5(7Z,10Z,13Z,16Z,19Z)/20:4(5Z,8Z,11Z,14Z)); TG(20:1(11Z)/22:5(7Z,10Z,13Z,16Z,19Z)/22:2(13Z,16Z)); TG(20:1(11Z)/22:5(7Z,10Z,13Z,16Z,19Z)/22:4(7Z,10Z,13Z,16Z)); TG(20:1(11Z)/22:5(7Z,10Z,13Z,16Z,19Z)/22:5(4Z,7Z,10Z,13Z,16Z)); TG(20:1(11Z)/22:5(7Z,10Z,13Z,16Z,19Z)/18:3(9Z,12Z,15Z))